TCA cycle I (prokaryotic) in Nostoc punctiforme
Subsystem of Nostoc-punctiforme (paromita98/RECONSTRUCTION-OF-GENOME-SCALE-METABOLIC-MODEL), a genome-scale metabolic model of Nostoc punctiforme. It holds 29 reactions and 6 genes.

- NAD + L-Malate <=> H+ + NADH + Oxaloacetate in the cytosol. (S)-malate:NAD+ oxidoreductase (EC 1.1.1.37), encoded by NC_010628_1_4950646_4949783.
- H2O + Acetyl-CoA + Oxaloacetate => H+ + CoA + Citrate in the cytosol. acetyl-CoA:oxaloacetate C-acetyltransferase (thioester-hydrolysing) (EC 2.3.3.3, 2.3.3.16, 2.3.3.1, 4.1.3.7), encoded by NC_010628_1_6942510_6941401.
- Citrate <=> Isocitrate in the cytosol. citrate hydroxymutase (EC 4.2.1.3, 4.2.1.4), encoded by NC_010628_1_2352457_2355111.
- NADP + Isocitrate => CO2 + 2-Oxoglutarate + NADPH in the cytosol. Isocitrate:NADP+ oxidoreductase (decarboxylating) (EC 1.1.1.42), encoded by NC_010628_1_6765260_6763857.
- NADP + Isocitrate <=> H+ + NADPH + Oxalosuccinate in the cytosol. Isocitrate:NADP+ oxidoreductase (decarboxylating) (EC 1.1.1.42), encoded by NC_010628_1_6765260_6763857.
- H+ + Oxalosuccinate => CO2 + 2-Oxoglutarate in the cytosol. oxalosuccinate carboxy-lyase (2-oxoglutarate-forming) (EC 1.1.1.42), encoded by NC_010628_1_6765260_6763857.
- NADP + D-threo-Isocitric acid <=> H+ + NADPH + Oxalosuccinate in the cytosol. Isocitrate:NADP+ oxidoreductase (EC 1.1.1.42), encoded by NC_010628_1_6765260_6763857.
- NADP + D-erythro-Isocitric acid <=> H+ + NADPH + Oxalosuccinate in the cytosol. Isocitrate:NADP+ oxidoreductase (EC 1.1.1.42), encoded by NC_010628_1_6765260_6763857.
- Isocitrate <=> H2O + cis-Aconitate in the cytosol. isocitrate hydro-lyase (cis-aconitate-forming) (EC 4.2.1.3, 4.2.1.4), encoded by NC_010628_1_2352457_2355111.
- Citrate <=> H2O + cis-Aconitate in the cytosol. citrate hydro-lyase (cis-aconitate-forming) (EC 4.2.1.3, 4.2.1.4), encoded by NC_010628_1_2352457_2355111.
- D-threo-Isocitric acid <=> H2O + cis-Aconitate in the cytosol. isocitrate hydro-lyase (cis-aconitate-forming) (EC 4.2.1.3, 4.2.1.4), encoded by NC_010628_1_2352457_2355111.
- D-erythro-Isocitric acid <=> H2O + cis-Aconitate in the cytosol. isocitrate hydro-lyase (cis-aconitate-forming) (EC 4.2.1.3, 4.2.1.4), encoded by NC_010628_1_2352457_2355111.
- Citrate <=> D-threo-Isocitric acid in the cytosol. citrate hydroxymutase (EC 4.2.1.3, 4.2.1.4), encoded by NC_010628_1_2352457_2355111.
- NADP + D-threo-Isocitric acid => CO2 + 2-Oxoglutarate + NADPH in the cytosol. Isocitrate:NADP+ oxidoreductase (decarboxylating) (EC 1.1.1.42), encoded by NC_010628_1_6765260_6763857.
- Citrate <=> D-erythro-Isocitric acid in the cytosol. citrate hydroxymutase (EC 4.2.1.3, 4.2.1.4), encoded by NC_010628_1_2352457_2355111.
- NADP + D-erythro-Isocitric acid => CO2 + 2-Oxoglutarate + NADPH in the cytosol. Isocitrate:NADP+ oxidoreductase (decarboxylating) (EC 1.1.1.42), encoded by NC_010628_1_6765260_6763857.
- O2 + L-Malate => H2O2 + Oxaloacetate in the cytosol. (S)-Malate:oxygen oxidoreductase (EC 1.1.5.4, 1.1.3.3), no gene assigned.
- L-Malate <=> H2O + Fumarate in the cytosol. (S)-malate hydro-lyase (fumarate-forming) (EC 4.2.1.2), encoded by NC_010628_1_3176410_3177783.
- Fumarate + Menaquinol 8 => Succinate + Menaquinone 8 in the cytosol. fumarate reductase (EC 1.3.5.1), encoded by NC_010628_1_3432224_3430503.
- ATP + CoA + Succinate <=> Phosphate + ADP + Succinyl-CoA in the cytosol. Succinate:CoA ligase (ADP-forming) (EC 6.2.1.5), no gene assigned.
- Succinate + Ubiquinone-8 => Fumarate + Ubiquinol-8 in the cytosol. fumarate reductase complex (i.e. FRD, involved in anaerobic respiration, repressed in aerobic respiration) (EC 1.3.5.1), encoded by NC_010628_1_3432224_3430503.
- Fumarate + 2-Demethylmenaquinol 8 => Succinate + 2-Demethylmenaquinone 8 in the cytosol. fumarate reductase (EC 1.3.5.1), encoded by NC_010628_1_3432224_3430503.
- Succinate + Ubiquinone-6 => Fumarate + Ubiquinol-6 in the cytosol. Succinic dehydrogenase (EC 1.3.5.1), encoded by NC_010628_1_3432224_3430503.
- Fumarate [cytosol] + mql7 [extracellular space] <=> Succinate [cytosol] + Menaquinone 7 [extracellular space]. succinate dehydrogenase (menaquinol 7:0 proton) (EC 1.3.5.1), encoded by NC_010628_1_3432224_3430503.
- Fumarate [cytosol] + methymenaquinol 7 [extracellular space] => Succinate [cytosol] + methylmenaquinone 7 [extracellular space]. succinate dehydrogenase (methylmenaquinol 7: 0proton) (EC 1.3.5.1), encoded by NC_010628_1_3432224_3430503.
- L-Malate + Menaquinone 8 => Oxaloacetate + Menaquinol 8 in the cytosol. Malate dehydrogenase (menaquinone 8 as acceptor) (EC 1.1.5.4, 1.1.3.3), no gene assigned.
- H+ + ATP + CoA + Itaconate <=> Phosphate + ADP + Itaconyl-CoA in the cytosol. Itaconate:CoA ligase (ADP-forming) (EC 6.2.1.5), no gene assigned.
- L-Malate + Ubiquinone-8 => Oxaloacetate + Ubiquinol-8 in the cytosol. FAD-dependent malate dehydrogenase (EC 1.1.5.4, 1.1.3.3), no gene assigned.
- L-Malate + Menaquinone6 => Oxaloacetate + Menaquinol6 in the cytosol. MDH4 (EC 1.1.5.4, 1.1.3.3), no gene assigned.

Genes: NC_010628_1_6765260_6763857, NC_010628_1_4950646_4949783, NC_010628_1_6942510_6941401, NC_010628_1_3176410_3177783, NC_010628_1_2352457_2355111, NC_010628_1_3432224_3430503